A KEGG organism pathway
Organism: Burkholderia thailandensis 2003015869 (Prokaryotes > Bacteria > Betaproteobacteria > Burkholderia)
Projected from a reference pathway through KEGG orthologs, so not all of it need apply to this organism.

[Reactions]
* trans,trans-Farnesyl diphosphate => Presqualene diphosphate. 2 trans,trans-Farnesyl diphosphate <=> Diphosphate + Presqualene diphosphate (R00702, EC 2.5.1.21). Catalysed by farnesyl-diphosphate farnesyltransferase: DR62_4674.
* Presqualene diphosphate => Squalene. Presqualene diphosphate + NADPH + H+ <=> Diphosphate + Squalene + NADP+ (R02872, EC 2.5.1.21). Catalysed by farnesyl-diphosphate farnesyltransferase: DR62_4674.

The pathway described above: Steroid biosynthesis - Burkholderia thailandensis 2003015869
KEGG pathway btha00100
Class: Metabolism > Lipid metabolism
